AGORA 1.03 Prevotella nanceiensis DSM 19126: Reactions with no subsystem
Organism: Prevotella nanceiensis DSM 19126
10 reactions and 22 genes.

1. ATP synthase (four protons for one ATP)
   ADP [cytosol] + 4 H+ [extracellular space] + phosphate [cytosol] -> ATP [cytosol] + H2O [cytosol] + 3 H+ [cytosol]
   Genes: 1122988.3.peg.28 and 1122988.3.peg.31 and 1122988.3.peg.32 and 1122988.3.peg.33 and 1122988.3.peg.34 and 1122988.3.peg.35 and 1122988.3.peg.36

2. cytochrome oxidase bd (ubiquinol-8: 2 protons)
   2 H+ [cytosol] + 0.5 O2 [cytosol] + Ubiquinol-8 [cytosol] -> H2O [cytosol] + 2 H+ [extracellular space] + Ubiquinone-8 [cytosol]
   Genes: 1122988.3.peg.6 and 1122988.3.peg.7

3. hydrogenase (ubiquinone-8: 2 protons)
   Hydrogen [cytosol] + 2 H+ [cytosol] + Ubiquinone-8 [cytosol] -> 2 H+ [extracellular space] + Ubiquinol-8 [cytosol]
   Genes: unknown genes and g.29667.CDS.612 and unknown genes

4. NADH dehydrogenase (ubiquinone-8 )
   H+ + NADH + Ubiquinone-8 -> NAD+ + Ubiquinol-8  (cytosol)
   Genes: g.29667.CDS.1389

5. NADH dehydrogenase (ubiquinone-8 & 3.5 protons), EC 1.6.5.3
   4.5 H+ [cytosol] + NADH [cytosol] + Ubiquinone-8 [cytosol] -> 3.5 H+ [extracellular space] + NAD+ [cytosol] + Ubiquinol-8 [cytosol]
   Genes: g.29667.CDS.1228 and g.29667.CDS.1869 and g.29667.CDS.1680 and g.29667.CDS.1339 and unknown gene and g.29667.CDS.1736 and unknown genes and g.29667.CDS.1607 and g.29667.CDS.1869 and g.29667.CDS.1271 and g.29667.CDS.966 and g.29667.CDS.1040 and g.29667.CDS.1630

6. NADH dehydrogenase (demethylmenaquinone-8 & 0 protons)
   2-Demethylmenaquinone 8 + H+ + NADH -> 2-Demethylmenaquinol 8 + NAD+  (cytosol)
   Genes: g.29667.CDS.1389

7. Cytochrome c nitrite reductase
   6 Ferricytochrome c + 2 H2O + Ammonium <-> 6 Ferrocytochrome C + 8 H+ + Nitrite  (cytosol)
   Genes: g.29667.CDS.1475

8. cytochrome oxidase bd (menaquinol-8: 2 protons)
   2 H+ [cytosol] + Menaquinol 8 [cytosol] + 0.5 O2 [cytosol] -> H2O [cytosol] + 2 H+ [extracellular space] + Menaquinone 8 [cytosol]
   Genes: 1122988.3.peg.6 and 1122988.3.peg.7

9. NADH dehydrogenase (menaquinone-8 & 0 protons)
   H+ + Menaquinone 8 + NADH -> Menaquinol 8 + NAD+  (cytosol)
   Genes: g.29667.CDS.1389

10. biomass254
   0.0030965 10-Formyltetrahydrofolate + 0.0030965 2-Demethylmenaquinone 8 + 0.0030965 5-Methyltetrahydrofolate + 0.0030965 acyl carrier protein + 0.025011 Peptidoglycan polymer (n subunits) + 0.0030965 Adenosylcobalamin + 0.42793 L-alanine + 0.0030965 S-Adenosyl-L-methionine + 0.2467 L-argininium(1+) + 0.20083 L-asparagine + 0.20083 L-aspartate(1-) + 40.1102 ATP + 0.0030965 calcium(2+) + 0.0030965 Chloride + 0.010648 cardiolipin (tetraoctadecanoyl, n-C18:0) + 0.010648 cardiolipin (14-methyl-hexadecanoyl, anteiso-C17) + 0.010648 cardiolipin (15-methyl-hexadecanoyl, iso-C17) + 0.0030965 CoA + 0.0030965 Co2+ + 0.025011 core oligosaccharide lipid A + 0.084104 CTP + 0.0030965 Cu2+ + 0.076146 L-cysteine + 0.019754 dATP + 0.012291 dCTP + 0.012291 dGTP + DNA replication + 0.019754 dTTP + 0.0030965 FAD + 0.0030965 Fe2+ + 0.0030965 Fe3+ + 0.21909 L-glutamine + 0.21909 L-glutamate(1-) + 0.50987 Glycine + 0.0030965 Reduced glutathione + 0.13541 GTP + 35.5403 H2O + 0.079264 L-histidine + 0.2418 L-isoleucine + 0.0030965 potassium + 0.37539 L-leucine + 0.28544 L-lysinium(1+) + 0.1278 L-methionine + 0.0030965 magnesium + 0.0030965 Mn2+ + 0.0030965 Menaquinone 8 + 0.0030965 NAD+ + 0.0030965 NADP+ + 0.010648 phosphatidylethanolamine (dioctadecanoyl, n-C18:0) + 0.010648 Phosphatidylethanolamine (14-methyl-hexadecanoyl, anteiso-C17) + 0.010648 Phosphatidylethanolamine (15-methyl-hexadecanoyl, iso-C17) + 0.010648 Phosphatidylglycerol (dioctadecanoyl, n-C18:0) + 0.010648 Phosphatidylglycerol (14-methyl-hexadecanoyl, anteiso-C17) + 0.010648 Phosphatidylglycerol (15-methyl-hexadecanoyl, iso-C17) + 0.15452 L-phenylalanine + 0.0030965 Protoheme + 0.18435 L-proline + Protein biosynthesis + 0.0030965 Putrescine + 0.0030965 Pyridoxal 5-phosphate + 0.0030965 Ubiquinone-8 + 0.0030965 Riboflavin + RNA transcription + 0.17946 L-serine + 0.0030965 Siroheme + 0.0030965 sulfate + 0.0030965 Spermidine + 0.0030965 5,6,7,8-Tetrahydrofolate + 0.0030965 Thiamine diphosphate + 0.21107 L-threonine + 0.047202 L-tryptophan + 0.12068 L-tyrosine + 0.025011 Undecaprenyl diphosphate + 0.090832 UTP + 0.35223 L-valine + 0.0030965 Zinc -> 0.025011 Peptidoglycan polymer (n-1 subunits) + 40 ADP + 0.0030965 apoprotein + Produced biomass + 0.0030965 Cobinamide + 0.0030965 5,6-Dimethylbenzimidazole + 40 H+ + 39.9969 phosphate + 0.48461 Diphosphate  (cytosol)

Genes: 1122988.3.peg.28, 1122988.3.peg.31, 1122988.3.peg.32, 1122988.3.peg.33, 1122988.3.peg.34, 1122988.3.peg.35, 1122988.3.peg.36, 1122988.3.peg.6, 1122988.3.peg.7, g.29667.CDS.612, g.29667.CDS.1389, g.29667.CDS.1228, g.29667.CDS.1869, g.29667.CDS.1680, g.29667.CDS.1339, g.29667.CDS.1736, g.29667.CDS.1607, g.29667.CDS.1271, g.29667.CDS.966, g.29667.CDS.1040, g.29667.CDS.1630, g.29667.CDS.1475